Streptomycin biosynthesis in Arcobacter nitrofigilis DSM 7299
Subsystem of KBase model GCF_000092245.1, a genome-scale metabolic model of Arcobacter nitrofigilis DSM 7299. It holds 4 reactions and 4 genes.
The model file names no subsystems; reactions are grouped by the subsystem or pathway that their identifiers have in BiGG, VMH, KEGG or MetaCyc, so a group may be only a fragment of its pathway.

1. dTTP:alpha-D-glucose-1-phosphate thymidylyltransferase, EC 2.7.7.24
   Glucose-1-phosphate + TTP <-> PPi + dTDPglucose  (cytosol)
   Genes: ARNIT_RS12790

2. dTDPglucose 4,6-hydro-lyase, EC 4.2.1.46
   dTDPglucose -> H2O + dTDP-4-oxo-6-deoxy-D-glucose  (cytosol)
   Genes: ARNIT_RS12780 and ARNIT_RS12840

3. dTDP-4-dehydro-6-deoxy-D-glucose 3,5-epimerase, EC 5.1.3.13
   dTDP-4-oxo-6-deoxy-D-glucose <-> dTDP-4-oxo-L-rhamnose  (cytosol)
   Genes: ARNIT_RS12785

4. dTDP-6-deoxy-L-mannose:NADP+ 4-oxidoreductase, EC 1.1.1.133
   NADPH + H+ + dTDP-4-oxo-L-rhamnose -> NADP + dTDP-rhamnose  (cytosol)

Genes: ARNIT_RS12785, ARNIT_RS12780, ARNIT_RS12840, ARNIT_RS12790